AGORA2 Staphylococcus aureus subsp aureus TCH130: NAD metabolism
Organism: Staphylococcus aureus subsp aureus TCH130
10 reactions and 7 genes.

reaction | equation | compartment | EC | gene rule | PMID
NADK: NAD Kinase | ATP + NAD+ → ADP + H+ + NADP+ | cytosol | 2.7.1.23 | HMPREF0774_RS10625 | -
NADK2: NAD kinase (dTTP) | dTTP + NAD+ → dTDP + H+ + NADP+ | cytosol | 2.7.1.23 | HMPREF0774_RS10625 | -
PNP: Purine-Nucleoside Phosphorylase | phosphate + N-Ribosylnicotinamide ⇌ H+ + Nicotinamide + alpha-D-Ribose 1-phosphate | cytosol | 2.4.2.-, 2.4.2.1 | HMPREF0774_RS13440 | -
NNAM: nicotinamidase | H2O + Nicotinamide → Nicotinate + Ammonium | cytosol | 3.5.1.19 | HMPREF0774_RS16900 | -
NAPRT: NAPRTase | H+ + Nicotinate + 5-Phospho-alpha-D-ribose 1-diphosphate → Nicotinate D-ribonucleotide + Diphosphate | cytosol | 2.4.2.11 | HMPREF0774_RS16925 | -
NNATr: Nicotinate-Nucleotide Adenylyltransferase | ATP + H+ + Nicotinate D-ribonucleotide → Deamino-NAD+ + Diphosphate | cytosol | 2.7.7.1, 2.7.7.18 | 548474.3.715_4.peg | -
NADS1: NAD synthase (nh3) | ATP + Deamino-NAD+ + Ammonium → AMP + H+ + NAD+ + Diphosphate | cytosol | 6.3.1.5, 6.3.5.1 | 548474.3.2565.peg | -
NNDMBRT: Nicotinate-nucleotide dimethylbenzimidazole phosphoribosyltransferase | 5,6-Dimethylbenzimidazole + Nicotinate D-ribonucleotide → N1-(5-Phospho-alpha-D-ribosyl)-5,6-dimethylbenzimidazole + H+ + Nicotinate | cytosol | 2.4.2.21 | - | -
NP1_r: nucleotide phosphatase | H+ + Nicotinate + alpha-D-Ribose 1-phosphate ⇌ Nicotinate D-ribonucleoside + phosphate | cytosol | 2.4.2.1 | HMPREF0774_RS13440 | -
NT5C: Nicotinate D-Ribonucleotide Phosphohydrolase | H2O + Nicotinate D-ribonucleotide → Nicotinate D-ribonucleoside + phosphate | cytosol | 3.1.3.-, 3.1.3.5 | HMPREF0774_RS04635 | -

Genes: HMPREF0774_RS10625, 548474.3.2565.peg, HMPREF0774_RS16925, HMPREF0774_RS16900, 548474.3.715_4.peg, HMPREF0774_RS13440, HMPREF0774_RS04635